One subsystem of The Consensus Genome-Scale Metabolic Model of Yeast (laksherthanlife/model-frederick), a genome-scale metabolic model of Saccharomyces cerevisiae S288C: 471 reactions and 32 genes (part 2 of 4).

- monolysocardiolipin (2-18:1, 3-16:0, 4-16:1) + phosphatidylcholine (1-18:0, 2-18:1) <-> 1-acylglycerophosphocholine (18:0) + cardiolipin (1-18:1, 2-18:1, 3-16:0, 4-16:1) in the mitochondrial membrane. MLCL (2-18:1, 3-16:0, 4-16:1):PC (1-18:0, 2-18:1) acyltransferase, mitochondrial membrane (EC 2.3.1.23), encoded by TAZ1. PMID 22345606.
- monolysocardiolipin (2-18:1, 3-16:1, 4-16:1) + phosphatidylcholine (1-18:0, 2-18:1) <-> 1-acylglycerophosphocholine (18:0) + cardiolipin (1-18:1, 2-18:1, 3-16:1, 4-16:1) in the mitochondrial membrane. MLCL (2-18:1, 3-16:1, 4-16:1):PC (1-18:0, 2-18:1) acyltransferase, mitochondrial membrane (EC 2.3.1.23), encoded by TAZ1. PMID 22345606.
- monolysocardiolipin (2-18:1, 3-18:0, 4-16:1) + phosphatidylcholine (1-18:0, 2-16:1) <-> cardiolipin (1-16:1, 2-18:1, 3-18:0, 4-16:1) + 1-acylglycerophosphocholine (18:0) in the mitochondrial membrane. MLCL (2-18:1, 3-18:0, 4-16:1):PC (1-18:0, 2-16:1) acyltransferase, mitochondrial membrane (EC 2.3.1.23), encoded by TAZ1. PMID 22345606.
- H2O + cardiolipin (1-16:1, 2-18:1, 3-18:0, 4-16:1) -> H+ + stearate + monolysocardiolipin (1-16:1, 2-18:1, 4-16:1) in the mitochondrial membrane. CL (1-16:1, 2-18:1, 3-18:0, 4-16:1) phospholipase (3-position), mitochondrial membrane (EC 3.5.1.-), encoded by CLD1. PMID 22345606.
- monolysocardiolipin (1-16:1, 2-18:1, 4-16:1) + phosphatidylcholine (1-16:0, 2-18:1) <-> cardiolipin (1-16:1, 2-18:1, 3-18:1, 4-16:1) + 1-acylglycerophosphocholine (16:0) in the mitochondrial membrane. MLCL (1-16:1, 2-18:1, 4-16:1):PC (1-16:0, 2-18:1) acyltransferase, mitochondrial membrane (EC 2.3.1.23), encoded by TAZ1. PMID 22345606.
- monolysocardiolipin (2-18:1, 3-18:1, 4-16:1) + phosphatidylcholine (1-16:0, 2-16:1) <-> cardiolipin (1-16:1, 2-18:1, 3-18:1, 4-16:1) + 1-acylglycerophosphocholine (16:0) in the mitochondrial membrane. MLCL (2-18:1, 3-18:1, 4-16:1):PC (1-16:0, 2-16:1) acyltransferase, mitochondrial membrane (EC 2.3.1.23), encoded by TAZ1. PMID 22345606.
- monolysocardiolipin (2-18:1, 3-18:1, 4-16:1) + phosphatidylcholine (1-16:1, 2-16:1) <-> cardiolipin (1-16:1, 2-18:1, 3-18:1, 4-16:1) + 1-acylglycerophosphocholine (16:1) in the mitochondrial membrane. MLCL (2-18:1, 3-18:1, 4-16:1):PC (1-16:1, 2-16:1) acyltransferase, mitochondrial membrane (EC 2.3.1.23), encoded by TAZ1. PMID 22345606.
- monolysocardiolipin (2-18:1, 3-18:1, 4-16:1) + phosphatidylcholine (1-18:0, 2-16:1) <-> cardiolipin (1-16:1, 2-18:1, 3-18:1, 4-16:1) + 1-acylglycerophosphocholine (18:0) in the mitochondrial membrane. MLCL (2-18:1, 3-18:1, 4-16:1):PC (1-18:0, 2-16:1) acyltransferase, mitochondrial membrane (EC 2.3.1.23), encoded by TAZ1. PMID 22345606.
- monolysocardiolipin (2-18:1, 3-18:1, 4-16:1) + phosphatidylcholine (1-18:1, 2-16:1) <-> cardiolipin (1-16:1, 2-18:1, 3-18:1, 4-16:1) + 1-acylglycerophosphocholine (18:1) in the mitochondrial membrane. MLCL (2-18:1, 3-18:1, 4-16:1):PC (1-18:1, 2-16:1) acyltransferase, mitochondrial membrane (EC 2.3.1.23), encoded by TAZ1. PMID 22345606.
- monolysocardiolipin (1-16:1, 2-18:1, 4-16:1) + phosphatidylcholine (1-16:1, 2-18:1) <-> cardiolipin (1-16:1, 2-18:1, 3-18:1, 4-16:1) + 1-acylglycerophosphocholine (16:1) in the mitochondrial membrane. MLCL (1-16:1, 2-18:1, 4-16:1):PC (1-16:1, 2-18:1) acyltransferase, mitochondrial membrane (EC 2.3.1.23), encoded by TAZ1. PMID 22345606.
- monolysocardiolipin (1-16:1, 2-18:1, 4-16:1) + phosphatidylcholine (1-18:0, 2-18:1) <-> cardiolipin (1-16:1, 2-18:1, 3-18:1, 4-16:1) + 1-acylglycerophosphocholine (18:0) in the mitochondrial membrane. MLCL (1-16:1, 2-18:1, 4-16:1):PC (1-18:0, 2-18:1) acyltransferase, mitochondrial membrane (EC 2.3.1.23), encoded by TAZ1. PMID 22345606.
- monolysocardiolipin (1-16:1, 2-18:1, 4-16:1) + phosphatidylcholine (1-18:1, 2-18:1) <-> cardiolipin (1-16:1, 2-18:1, 3-18:1, 4-16:1) + 1-acylglycerophosphocholine (18:1) in the mitochondrial membrane. MLCL (1-16:1, 2-18:1, 4-16:1):PC (1-18:1, 2-18:1) acyltransferase, mitochondrial membrane (EC 2.3.1.23), encoded by TAZ1. PMID 22345606.
- monolysocardiolipin (2-18:1, 3-16:0, 4-16:1) + phosphatidylcholine (1-18:1, 2-18:1) <-> 1-acylglycerophosphocholine (18:1) + cardiolipin (1-18:1, 2-18:1, 3-16:0, 4-16:1) in the mitochondrial membrane. MLCL (2-18:1, 3-16:0, 4-16:1):PC (1-18:1, 2-18:1) acyltransferase, mitochondrial membrane (EC 2.3.1.23), encoded by TAZ1. PMID 22345606.
- monolysocardiolipin (2-18:1, 3-16:1, 4-16:1) + phosphatidylcholine (1-18:1, 2-18:1) <-> 1-acylglycerophosphocholine (18:1) + cardiolipin (1-18:1, 2-18:1, 3-16:1, 4-16:1) in the mitochondrial membrane. MLCL (2-18:1, 3-16:1, 4-16:1):PC (1-18:1, 2-18:1) acyltransferase, mitochondrial membrane (EC 2.3.1.23), encoded by TAZ1. PMID 22345606.
- monolysocardiolipin (2-18:1, 3-18:0, 4-16:1) + phosphatidylcholine (1-18:1, 2-16:1) <-> cardiolipin (1-16:1, 2-18:1, 3-18:0, 4-16:1) + 1-acylglycerophosphocholine (18:1) in the mitochondrial membrane. MLCL (2-18:1, 3-18:0, 4-16:1):PC (1-18:1, 2-16:1) acyltransferase, mitochondrial membrane (EC 2.3.1.23), encoded by TAZ1. PMID 22345606.
- monolysocardiolipin (2-18:1, 3-18:0, 4-16:1) + phosphatidylcholine (1-16:0, 2-16:1) <-> cardiolipin (1-16:1, 2-18:1, 3-18:0, 4-16:1) + 1-acylglycerophosphocholine (16:0) in the mitochondrial membrane. MLCL (2-18:1, 3-18:0, 4-16:1):PC (1-16:0, 2-16:1) acyltransferase, mitochondrial membrane (EC 2.3.1.23), encoded by TAZ1. PMID 22345606.
- monolysocardiolipin (2-18:1, 3-18:0, 4-16:1) + phosphatidylcholine (1-16:1, 2-16:1) <-> cardiolipin (1-16:1, 2-18:1, 3-18:0, 4-16:1) + 1-acylglycerophosphocholine (16:1) in the mitochondrial membrane. MLCL (2-18:1, 3-18:0, 4-16:1):PC (1-16:1, 2-16:1) acyltransferase, mitochondrial membrane (EC 2.3.1.23), encoded by TAZ1. PMID 22345606.
- monolysocardiolipin (2-18:1, 3-16:0, 4-16:1) + phosphatidylcholine (1-16:1, 2-18:1) <-> 1-acylglycerophosphocholine (16:1) + cardiolipin (1-18:1, 2-18:1, 3-16:0, 4-16:1) in the mitochondrial membrane. MLCL (2-18:1, 3-16:0, 4-16:1):PC (1-16:1, 2-18:1) acyltransferase, mitochondrial membrane (EC 2.3.1.23), encoded by TAZ1. PMID 22345606.
- monolysocardiolipin (2-18:1, 3-16:1, 4-16:1) + phosphatidylcholine (1-16:1, 2-18:1) <-> 1-acylglycerophosphocholine (16:1) + cardiolipin (1-18:1, 2-18:1, 3-16:1, 4-16:1) in the mitochondrial membrane. MLCL (2-18:1, 3-16:1, 4-16:1):PC (1-16:1, 2-18:1) acyltransferase, mitochondrial membrane (EC 2.3.1.23), encoded by TAZ1. PMID 22345606.
- monolysocardiolipin (2-18:1, 3-18:0, 4-16:1) + phosphatidylcholine (1-16:1, 2-18:1) <-> 1-acylglycerophosphocholine (16:1) + cardiolipin (1-18:1, 2-18:1, 3-18:0, 4-16:1) in the mitochondrial membrane. MLCL (2-18:1, 3-18:0, 4-16:1):PC (1-16:1, 2-18:1) acyltransferase, mitochondrial membrane (EC 2.3.1.23), encoded by TAZ1. PMID 22345606.
- monolysocardiolipin (2-18:1, 3-18:1, 4-16:1) + phosphatidylcholine (1-16:1, 2-18:1) <-> 1-acylglycerophosphocholine (16:1) + cardiolipin (1-18:1, 2-18:1, 3-18:1, 4-16:1) in the mitochondrial membrane. MLCL (2-18:1, 3-18:1, 4-16:1):PC (1-16:1, 2-18:1) acyltransferase, mitochondrial membrane (EC 2.3.1.23), encoded by TAZ1. PMID 22345606.
- monolysocardiolipin (2-18:1, 3-16:0, 4-18:1) + phosphatidylcholine (1-16:1, 2-16:1) <-> cardiolipin (1-16:1, 2-18:1, 3-16:0, 4-18:1) + 1-acylglycerophosphocholine (16:1) in the mitochondrial membrane. MLCL (2-18:1, 3-16:0, 4-18:1):PC (1-16:1, 2-16:1) acyltransferase, mitochondrial membrane (EC 2.3.1.23), encoded by TAZ1. PMID 22345606.
- H2O + cardiolipin (1-16:1, 2-18:1, 3-16:0, 4-18:1) -> H+ + palmitate + monolysocardiolipin (1-16:1, 2-18:1, 4-18:1) in the mitochondrial membrane. CL (1-16:1, 2-18:1, 3-16:0, 4-18:1) phospholipase (3-position), mitochondrial membrane (EC 3.5.1.-), encoded by CLD1. PMID 22345606.
- monolysocardiolipin (1-16:1, 2-18:1, 4-18:1) + phosphatidylcholine (1-16:0, 2-16:1) <-> cardiolipin (1-16:1, 2-18:1, 3-16:1, 4-18:1) + 1-acylglycerophosphocholine (16:0) in the mitochondrial membrane. MLCL (1-16:1, 2-18:1, 4-18:1):PC (1-16:0, 2-16:1) acyltransferase, mitochondrial membrane (EC 2.3.1.23), encoded by TAZ1. PMID 22345606.
- monolysocardiolipin (2-18:1, 3-16:1, 4-18:1) + phosphatidylcholine (1-16:0, 2-16:1) <-> cardiolipin (1-16:1, 2-18:1, 3-16:1, 4-18:1) + 1-acylglycerophosphocholine (16:0) in the mitochondrial membrane. MLCL (2-18:1, 3-16:1, 4-18:1):PC (1-16:0, 2-16:1) acyltransferase, mitochondrial membrane (EC 2.3.1.23), encoded by TAZ1. PMID 22345606.
- monolysocardiolipin (2-18:1, 3-16:1, 4-18:1) + phosphatidylcholine (1-16:1, 2-16:1) <-> cardiolipin (1-16:1, 2-18:1, 3-16:1, 4-18:1) + 1-acylglycerophosphocholine (16:1) in the mitochondrial membrane. MLCL (2-18:1, 3-16:1, 4-18:1):PC (1-16:1, 2-16:1) acyltransferase, mitochondrial membrane (EC 2.3.1.23), encoded by TAZ1. PMID 22345606.
- monolysocardiolipin (2-18:1, 3-16:1, 4-18:1) + phosphatidylcholine (1-18:0, 2-16:1) <-> cardiolipin (1-16:1, 2-18:1, 3-16:1, 4-18:1) + 1-acylglycerophosphocholine (18:0) in the mitochondrial membrane. MLCL (2-18:1, 3-16:1, 4-18:1):PC (1-18:0, 2-16:1) acyltransferase, mitochondrial membrane (EC 2.3.1.23), encoded by TAZ1. PMID 22345606.
- monolysocardiolipin (2-18:1, 3-16:1, 4-18:1) + phosphatidylcholine (1-18:1, 2-16:1) <-> cardiolipin (1-16:1, 2-18:1, 3-16:1, 4-18:1) + 1-acylglycerophosphocholine (18:1) in the mitochondrial membrane. MLCL (2-18:1, 3-16:1, 4-18:1):PC (1-18:1, 2-16:1) acyltransferase, mitochondrial membrane (EC 2.3.1.23), encoded by TAZ1. PMID 22345606.
- monolysocardiolipin (1-16:1, 2-18:1, 4-18:1) + phosphatidylcholine (1-16:1, 2-16:1) <-> cardiolipin (1-16:1, 2-18:1, 3-16:1, 4-18:1) + 1-acylglycerophosphocholine (16:1) in the mitochondrial membrane. MLCL (1-16:1, 2-18:1, 4-18:1):PC (1-16:1, 2-16:1) acyltransferase, mitochondrial membrane (EC 2.3.1.23), encoded by TAZ1. PMID 22345606.
- monolysocardiolipin (1-16:1, 2-18:1, 4-18:1) + phosphatidylcholine (1-18:0, 2-16:1) <-> cardiolipin (1-16:1, 2-18:1, 3-16:1, 4-18:1) + 1-acylglycerophosphocholine (18:0) in the mitochondrial membrane. MLCL (1-16:1, 2-18:1, 4-18:1):PC (1-18:0, 2-16:1) acyltransferase, mitochondrial membrane (EC 2.3.1.23), encoded by TAZ1. PMID 22345606.
- monolysocardiolipin (1-16:1, 2-18:1, 4-18:1) + phosphatidylcholine (1-18:1, 2-16:1) <-> cardiolipin (1-16:1, 2-18:1, 3-16:1, 4-18:1) + 1-acylglycerophosphocholine (18:1) in the mitochondrial membrane. MLCL (1-16:1, 2-18:1, 4-18:1):PC (1-18:1, 2-16:1) acyltransferase, mitochondrial membrane (EC 2.3.1.23), encoded by TAZ1. PMID 22345606.
- monolysocardiolipin (2-18:1, 3-18:0, 4-16:1) + phosphatidylcholine (1-18:1, 2-18:1) <-> 1-acylglycerophosphocholine (18:1) + cardiolipin (1-18:1, 2-18:1, 3-18:0, 4-16:1) in the mitochondrial membrane. MLCL (2-18:1, 3-18:0, 4-16:1):PC (1-18:1, 2-18:1) acyltransferase, mitochondrial membrane (EC 2.3.1.23), encoded by TAZ1. PMID 22345606.
- monolysocardiolipin (2-18:1, 3-18:1, 4-16:1) + phosphatidylcholine (1-18:1, 2-18:1) <-> 1-acylglycerophosphocholine (18:1) + cardiolipin (1-18:1, 2-18:1, 3-18:1, 4-16:1) in the mitochondrial membrane. MLCL (2-18:1, 3-18:1, 4-16:1):PC (1-18:1, 2-18:1) acyltransferase, mitochondrial membrane (EC 2.3.1.23), encoded by TAZ1. PMID 22345606.
- monolysocardiolipin (2-18:1, 3-16:0, 4-18:1) + phosphatidylcholine (1-18:1, 2-16:1) <-> cardiolipin (1-16:1, 2-18:1, 3-16:0, 4-18:1) + 1-acylglycerophosphocholine (18:1) in the mitochondrial membrane. MLCL (2-18:1, 3-16:0, 4-18:1):PC (1-18:1, 2-16:1) acyltransferase, mitochondrial membrane (EC 2.3.1.23), encoded by TAZ1. PMID 22345606.
- monolysocardiolipin (2-18:1, 3-16:0, 4-18:1) + phosphatidylcholine (1-16:0, 2-16:1) <-> cardiolipin (1-16:1, 2-18:1, 3-16:0, 4-18:1) + 1-acylglycerophosphocholine (16:0) in the mitochondrial membrane. MLCL (2-18:1, 3-16:0, 4-18:1):PC (1-16:0, 2-16:1) acyltransferase, mitochondrial membrane (EC 2.3.1.23), encoded by TAZ1. PMID 22345606.
- monolysocardiolipin (2-18:1, 3-16:0, 4-18:1) + phosphatidylcholine (1-18:0, 2-16:1) <-> cardiolipin (1-16:1, 2-18:1, 3-16:0, 4-18:1) + 1-acylglycerophosphocholine (18:0) in the mitochondrial membrane. MLCL (2-18:1, 3-16:0, 4-18:1):PC (1-18:0, 2-16:1) acyltransferase, mitochondrial membrane (EC 2.3.1.23), encoded by TAZ1. PMID 22345606.
- monolysocardiolipin (2-18:1, 3-18:0, 4-16:1) + phosphatidylcholine (1-18:0, 2-18:1) <-> 1-acylglycerophosphocholine (18:0) + cardiolipin (1-18:1, 2-18:1, 3-18:0, 4-16:1) in the mitochondrial membrane. MLCL (2-18:1, 3-18:0, 4-16:1):PC (1-18:0, 2-18:1) acyltransferase, mitochondrial membrane (EC 2.3.1.23), encoded by TAZ1. PMID 22345606.
- monolysocardiolipin (2-18:1, 3-18:1, 4-16:1) + phosphatidylcholine (1-18:0, 2-18:1) <-> 1-acylglycerophosphocholine (18:0) + cardiolipin (1-18:1, 2-18:1, 3-18:1, 4-16:1) in the mitochondrial membrane. MLCL (2-18:1, 3-18:1, 4-16:1):PC (1-18:0, 2-18:1) acyltransferase, mitochondrial membrane (EC 2.3.1.23), encoded by TAZ1. PMID 22345606.
- monolysocardiolipin (2-18:1, 3-16:0, 4-18:1) + phosphatidylcholine (1-18:0, 2-18:1) <-> 1-acylglycerophosphocholine (18:0) + cardiolipin (1-18:1, 2-18:1, 3-16:0, 4-18:1) in the mitochondrial membrane. MLCL (2-18:1, 3-16:0, 4-18:1):PC (1-18:0, 2-18:1) acyltransferase, mitochondrial membrane (EC 2.3.1.23), encoded by TAZ1. PMID 22345606.
- monolysocardiolipin (2-18:1, 3-16:1, 4-18:1) + phosphatidylcholine (1-18:0, 2-18:1) <-> 1-acylglycerophosphocholine (18:0) + cardiolipin (1-18:1, 2-18:1, 3-16:1, 4-18:1) in the mitochondrial membrane. MLCL (2-18:1, 3-16:1, 4-18:1):PC (1-18:0, 2-18:1) acyltransferase, mitochondrial membrane (EC 2.3.1.23), encoded by TAZ1. PMID 22345606.
- monolysocardiolipin (1-16:0, 2-16:1, 4-16:1) + phosphatidylcholine (1-18:0, 2-16:1) <-> cardiolipin (1-16:0, 2-16:1, 3-16:1, 4-16:1) + 1-acylglycerophosphocholine (18:0) in the mitochondrial membrane. MLCL (1-16:0, 2-16:1, 4-16:1):PC (1-18:0, 2-16:1) acyltransferase, mitochondrial membrane (EC 2.3.1.23), encoded by TAZ1. PMID 22345606.
- H2O + cardiolipin (1-16:0, 2-16:1, 3-16:1, 4-16:1) -> H+ + palmitate + monolysocardiolipin (2-16:1, 3-16:1, 4-16:1) in the mitochondrial membrane. CL (1-16:0, 2-16:1, 3-16:1, 4-16:1) phospholipase (1-position), mitochondrial membrane (EC 3.5.1.-), encoded by CLD1. PMID 22345606.
- monolysocardiolipin (1-16:0, 2-16:1, 4-16:1) + phosphatidylcholine (1-16:0, 2-16:1) <-> cardiolipin (1-16:0, 2-16:1, 3-16:1, 4-16:1) + 1-acylglycerophosphocholine (16:0) in the mitochondrial membrane. MLCL (1-16:0, 2-16:1, 4-16:1):PC (1-16:0, 2-16:1) acyltransferase, mitochondrial membrane (EC 2.3.1.23), encoded by TAZ1. PMID 22345606.
- monolysocardiolipin (1-16:0, 2-16:1, 4-16:1) + phosphatidylcholine (1-16:1, 2-16:1) <-> cardiolipin (1-16:0, 2-16:1, 3-16:1, 4-16:1) + 1-acylglycerophosphocholine (16:1) in the mitochondrial membrane. MLCL (1-16:0, 2-16:1, 4-16:1):PC (1-16:1, 2-16:1) acyltransferase, mitochondrial membrane (EC 2.3.1.23), encoded by TAZ1. PMID 22345606.
- monolysocardiolipin (1-16:0, 2-16:1, 4-16:1) + phosphatidylcholine (1-18:1, 2-16:1) <-> cardiolipin (1-16:0, 2-16:1, 3-16:1, 4-16:1) + 1-acylglycerophosphocholine (18:1) in the mitochondrial membrane. MLCL (1-16:0, 2-16:1, 4-16:1):PC (1-18:1, 2-16:1) acyltransferase, mitochondrial membrane (EC 2.3.1.23), encoded by TAZ1. PMID 22345606.
- monolysocardiolipin (2-18:1, 3-16:0, 4-18:1) + phosphatidylcholine (1-18:1, 2-18:1) <-> 1-acylglycerophosphocholine (18:1) + cardiolipin (1-18:1, 2-18:1, 3-16:0, 4-18:1) in the mitochondrial membrane. MLCL (2-18:1, 3-16:0, 4-18:1):PC (1-18:1, 2-18:1) acyltransferase, mitochondrial membrane (EC 2.3.1.23), encoded by TAZ1. PMID 22345606.
- monolysocardiolipin (2-18:1, 3-16:1, 4-18:1) + phosphatidylcholine (1-18:1, 2-18:1) <-> 1-acylglycerophosphocholine (18:1) + cardiolipin (1-18:1, 2-18:1, 3-16:1, 4-18:1) in the mitochondrial membrane. MLCL (2-18:1, 3-16:1, 4-18:1):PC (1-18:1, 2-18:1) acyltransferase, mitochondrial membrane (EC 2.3.1.23), encoded by TAZ1. PMID 22345606.
- monolysocardiolipin (1-16:0, 2-16:1, 4-16:1) + phosphatidylcholine (1-18:1, 2-18:1) <-> cardiolipin (1-16:0, 2-16:1, 3-18:1, 4-16:1) + 1-acylglycerophosphocholine (18:1) in the mitochondrial membrane. MLCL (1-16:0, 2-16:1, 4-16:1):PC (1-18:1, 2-18:1) acyltransferase, mitochondrial membrane (EC 2.3.1.23), encoded by TAZ1. PMID 22345606.
- H2O + cardiolipin (1-16:0, 2-16:1, 3-18:1, 4-16:1) -> H+ + palmitate + monolysocardiolipin (2-16:1, 3-18:1, 4-16:1) in the mitochondrial membrane. CL (1-16:0, 2-16:1, 3-18:1, 4-16:1) phospholipase (1-position), mitochondrial membrane (EC 3.5.1.-), encoded by CLD1. PMID 22345606.
- monolysocardiolipin (1-16:0, 2-16:1, 4-16:1) + phosphatidylcholine (1-16:0, 2-18:1) <-> cardiolipin (1-16:0, 2-16:1, 3-18:1, 4-16:1) + 1-acylglycerophosphocholine (16:0) in the mitochondrial membrane. MLCL (1-16:0, 2-16:1, 4-16:1):PC (1-16:0, 2-18:1) acyltransferase, mitochondrial membrane (EC 2.3.1.23), encoded by TAZ1. PMID 22345606.
- monolysocardiolipin (1-16:0, 2-16:1, 4-16:1) + phosphatidylcholine (1-16:1, 2-18:1) <-> cardiolipin (1-16:0, 2-16:1, 3-18:1, 4-16:1) + 1-acylglycerophosphocholine (16:1) in the mitochondrial membrane. MLCL (1-16:0, 2-16:1, 4-16:1):PC (1-16:1, 2-18:1) acyltransferase, mitochondrial membrane (EC 2.3.1.23), encoded by TAZ1. PMID 22345606.
- monolysocardiolipin (1-16:0, 2-16:1, 4-16:1) + phosphatidylcholine (1-18:0, 2-18:1) <-> cardiolipin (1-16:0, 2-16:1, 3-18:1, 4-16:1) + 1-acylglycerophosphocholine (18:0) in the mitochondrial membrane. MLCL (1-16:0, 2-16:1, 4-16:1):PC (1-18:0, 2-18:1) acyltransferase, mitochondrial membrane (EC 2.3.1.23), encoded by TAZ1. PMID 22345606.
- monolysocardiolipin (1-16:0, 2-16:1, 4-18:1) + phosphatidylcholine (1-18:0, 2-16:1) <-> cardiolipin (1-16:0, 2-16:1, 3-16:1, 4-18:1) + 1-acylglycerophosphocholine (18:0) in the mitochondrial membrane. MLCL (1-16:0, 2-16:1, 4-18:1):PC (1-18:0, 2-16:1) acyltransferase, mitochondrial membrane (EC 2.3.1.23), encoded by TAZ1. PMID 22345606.
- H2O + cardiolipin (1-16:0, 2-16:1, 3-16:1, 4-18:1) -> H+ + palmitate + monolysocardiolipin (2-16:1, 3-16:1, 4-18:1) in the mitochondrial membrane. CL (1-16:0, 2-16:1, 3-16:1, 4-18:1) phospholipase (1-position), mitochondrial membrane (EC 3.5.1.-), encoded by CLD1. PMID 22345606.
- monolysocardiolipin (1-16:0, 2-16:1, 4-18:1) + phosphatidylcholine (1-16:0, 2-16:1) <-> cardiolipin (1-16:0, 2-16:1, 3-16:1, 4-18:1) + 1-acylglycerophosphocholine (16:0) in the mitochondrial membrane. MLCL (1-16:0, 2-16:1, 4-18:1):PC (1-16:0, 2-16:1) acyltransferase, mitochondrial membrane (EC 2.3.1.23), encoded by TAZ1. PMID 22345606.
- monolysocardiolipin (1-16:0, 2-16:1, 4-18:1) + phosphatidylcholine (1-16:1, 2-16:1) <-> cardiolipin (1-16:0, 2-16:1, 3-16:1, 4-18:1) + 1-acylglycerophosphocholine (16:1) in the mitochondrial membrane. MLCL (1-16:0, 2-16:1, 4-18:1):PC (1-16:1, 2-16:1) acyltransferase, mitochondrial membrane (EC 2.3.1.23), encoded by TAZ1. PMID 22345606.
- monolysocardiolipin (1-16:0, 2-16:1, 4-18:1) + phosphatidylcholine (1-18:1, 2-16:1) <-> cardiolipin (1-16:0, 2-16:1, 3-16:1, 4-18:1) + 1-acylglycerophosphocholine (18:1) in the mitochondrial membrane. MLCL (1-16:0, 2-16:1, 4-18:1):PC (1-18:1, 2-16:1) acyltransferase, mitochondrial membrane (EC 2.3.1.23), encoded by TAZ1. PMID 22345606.
- monolysocardiolipin (1-16:0, 2-16:1, 4-18:1) + phosphatidylcholine (1-18:1, 2-18:1) <-> 1-acylglycerophosphocholine (18:1) + cardiolipin (1-16:0, 2-16:1, 3-18:1, 4-18:1) in the mitochondrial membrane. MLCL (1-16:0, 2-16:1, 4-18:1):PC (1-18:1, 2-18:1) acyltransferase, mitochondrial membrane (EC 2.3.1.23), encoded by TAZ1. PMID 22345606.
- monolysocardiolipin (1-16:1, 2-16:1, 4-18:1) + phosphatidylcholine (1-18:1, 2-18:1) <-> 1-acylglycerophosphocholine (18:1) + cardiolipin (1-16:1, 2-16:1, 3-18:1, 4-18:1) in the mitochondrial membrane. MLCL (1-16:1, 2-16:1, 4-18:1):PC (1-18:1, 2-18:1) acyltransferase, mitochondrial membrane (EC 2.3.1.23), encoded by TAZ1. PMID 22345606.
- monolysocardiolipin (1-18:0, 2-16:1, 4-16:1) + phosphatidylcholine (1-18:1, 2-16:1) <-> cardiolipin (1-18:0, 2-16:1, 3-16:1, 4-16:1) + 1-acylglycerophosphocholine (18:1) in the mitochondrial membrane. MLCL (1-18:0, 2-16:1, 4-16:1):PC (1-18:1, 2-16:1) acyltransferase, mitochondrial membrane (EC 2.3.1.23), encoded by TAZ1. PMID 22345606.
- H2O + cardiolipin (1-18:0, 2-16:1, 3-16:1, 4-16:1) -> H+ + monolysocardiolipin (2-16:1, 3-16:1, 4-16:1) + stearate in the mitochondrial membrane. CL (1-18:0, 2-16:1, 3-16:1, 4-16:1) phospholipase (1-position), mitochondrial membrane (EC 3.5.1.-), encoded by CLD1. PMID 22345606.
- monolysocardiolipin (1-18:0, 2-16:1, 4-16:1) + phosphatidylcholine (1-16:0, 2-16:1) <-> cardiolipin (1-18:0, 2-16:1, 3-16:1, 4-16:1) + 1-acylglycerophosphocholine (16:0) in the mitochondrial membrane. MLCL (1-18:0, 2-16:1, 4-16:1):PC (1-16:0, 2-16:1) acyltransferase, mitochondrial membrane (EC 2.3.1.23), encoded by TAZ1. PMID 22345606.
- monolysocardiolipin (1-18:0, 2-16:1, 4-16:1) + phosphatidylcholine (1-16:1, 2-16:1) <-> cardiolipin (1-18:0, 2-16:1, 3-16:1, 4-16:1) + 1-acylglycerophosphocholine (16:1) in the mitochondrial membrane. MLCL (1-18:0, 2-16:1, 4-16:1):PC (1-16:1, 2-16:1) acyltransferase, mitochondrial membrane (EC 2.3.1.23), encoded by TAZ1. PMID 22345606.
- monolysocardiolipin (1-18:0, 2-16:1, 4-16:1) + phosphatidylcholine (1-18:0, 2-16:1) <-> cardiolipin (1-18:0, 2-16:1, 3-16:1, 4-16:1) + 1-acylglycerophosphocholine (18:0) in the mitochondrial membrane. MLCL (1-18:0, 2-16:1, 4-16:1):PC (1-18:0, 2-16:1) acyltransferase, mitochondrial membrane (EC 2.3.1.23), encoded by TAZ1. PMID 22345606.
- monolysocardiolipin (1-16:0, 2-16:1, 4-18:1) + phosphatidylcholine (1-18:0, 2-18:1) <-> 1-acylglycerophosphocholine (18:0) + cardiolipin (1-16:0, 2-16:1, 3-18:1, 4-18:1) in the mitochondrial membrane. MLCL (1-16:0, 2-16:1, 4-18:1):PC (1-18:0, 2-18:1) acyltransferase, mitochondrial membrane (EC 2.3.1.23), encoded by TAZ1. PMID 22345606.
- monolysocardiolipin (1-16:1, 2-16:1, 4-18:1) + phosphatidylcholine (1-18:0, 2-18:1) <-> 1-acylglycerophosphocholine (18:0) + cardiolipin (1-16:1, 2-16:1, 3-18:1, 4-18:1) in the mitochondrial membrane. MLCL (1-16:1, 2-16:1, 4-18:1):PC (1-18:0, 2-18:1) acyltransferase, mitochondrial membrane (EC 2.3.1.23), encoded by TAZ1. PMID 22345606.
- monolysocardiolipin (1-18:0, 2-16:1, 4-16:1) + phosphatidylcholine (1-18:0, 2-18:1) <-> cardiolipin (1-18:0, 2-16:1, 3-18:1, 4-16:1) + 1-acylglycerophosphocholine (18:0) in the mitochondrial membrane. MLCL (1-18:0, 2-16:1, 4-16:1):PC (1-18:0, 2-18:1) acyltransferase, mitochondrial membrane (EC 2.3.1.23), encoded by TAZ1. PMID 22345606.
- H2O + cardiolipin (1-18:0, 2-16:1, 3-18:1, 4-16:1) -> H+ + monolysocardiolipin (2-16:1, 3-18:1, 4-16:1) + stearate in the mitochondrial membrane. CL (1-18:0, 2-16:1, 3-18:1, 4-16:1) phospholipase (1-position), mitochondrial membrane (EC 3.5.1.-), encoded by CLD1. PMID 22345606.
- monolysocardiolipin (1-18:0, 2-16:1, 4-16:1) + phosphatidylcholine (1-16:0, 2-18:1) <-> cardiolipin (1-18:0, 2-16:1, 3-18:1, 4-16:1) + 1-acylglycerophosphocholine (16:0) in the mitochondrial membrane. MLCL (1-18:0, 2-16:1, 4-16:1):PC (1-16:0, 2-18:1) acyltransferase, mitochondrial membrane (EC 2.3.1.23), encoded by TAZ1. PMID 22345606.
- monolysocardiolipin (1-18:0, 2-16:1, 4-16:1) + phosphatidylcholine (1-16:1, 2-18:1) <-> cardiolipin (1-18:0, 2-16:1, 3-18:1, 4-16:1) + 1-acylglycerophosphocholine (16:1) in the mitochondrial membrane. MLCL (1-18:0, 2-16:1, 4-16:1):PC (1-16:1, 2-18:1) acyltransferase, mitochondrial membrane (EC 2.3.1.23), encoded by TAZ1. PMID 22345606.
- monolysocardiolipin (1-18:0, 2-16:1, 4-16:1) + phosphatidylcholine (1-18:1, 2-18:1) <-> cardiolipin (1-18:0, 2-16:1, 3-18:1, 4-16:1) + 1-acylglycerophosphocholine (18:1) in the mitochondrial membrane. MLCL (1-18:0, 2-16:1, 4-16:1):PC (1-18:1, 2-18:1) acyltransferase, mitochondrial membrane (EC 2.3.1.23), encoded by TAZ1. PMID 22345606.
- monolysocardiolipin (1-18:0, 2-16:1, 4-18:1) + phosphatidylcholine (1-18:1, 2-16:1) <-> cardiolipin (1-18:0, 2-16:1, 3-16:1, 4-18:1) + 1-acylglycerophosphocholine (18:1) in the mitochondrial membrane. MLCL (1-18:0, 2-16:1, 4-18:1):PC (1-18:1, 2-16:1) acyltransferase, mitochondrial membrane (EC 2.3.1.23), encoded by TAZ1. PMID 22345606.
- H2O + cardiolipin (1-18:0, 2-16:1, 3-16:1, 4-18:1) -> H+ + monolysocardiolipin (2-16:1, 3-16:1, 4-18:1) + stearate in the mitochondrial membrane. CL (1-18:0, 2-16:1, 3-16:1, 4-18:1) phospholipase (1-position), mitochondrial membrane (EC 3.5.1.-), encoded by CLD1. PMID 22345606.
- monolysocardiolipin (1-18:0, 2-16:1, 4-18:1) + phosphatidylcholine (1-16:0, 2-16:1) <-> cardiolipin (1-18:0, 2-16:1, 3-16:1, 4-18:1) + 1-acylglycerophosphocholine (16:0) in the mitochondrial membrane. MLCL (1-18:0, 2-16:1, 4-18:1):PC (1-16:0, 2-16:1) acyltransferase, mitochondrial membrane (EC 2.3.1.23), encoded by TAZ1. PMID 22345606.
- monolysocardiolipin (1-18:0, 2-16:1, 4-18:1) + phosphatidylcholine (1-16:1, 2-16:1) <-> cardiolipin (1-18:0, 2-16:1, 3-16:1, 4-18:1) + 1-acylglycerophosphocholine (16:1) in the mitochondrial membrane. MLCL (1-18:0, 2-16:1, 4-18:1):PC (1-16:1, 2-16:1) acyltransferase, mitochondrial membrane (EC 2.3.1.23), encoded by TAZ1. PMID 22345606.
- monolysocardiolipin (1-18:0, 2-16:1, 4-18:1) + phosphatidylcholine (1-18:0, 2-16:1) <-> cardiolipin (1-18:0, 2-16:1, 3-16:1, 4-18:1) + 1-acylglycerophosphocholine (18:0) in the mitochondrial membrane. MLCL (1-18:0, 2-16:1, 4-18:1):PC (1-18:0, 2-16:1) acyltransferase, mitochondrial membrane (EC 2.3.1.23), encoded by TAZ1. PMID 22345606.
- monolysocardiolipin (1-18:0, 2-16:1, 4-18:1) + phosphatidylcholine (1-18:0, 2-18:1) <-> 1-acylglycerophosphocholine (18:0) + cardiolipin (1-18:0, 2-16:1, 3-18:1, 4-18:1) in the mitochondrial membrane. MLCL (1-18:0, 2-16:1, 4-18:1):PC (1-18:0, 2-18:1) acyltransferase, mitochondrial membrane (EC 2.3.1.23), encoded by TAZ1. PMID 22345606.
- monolysocardiolipin (1-18:1, 2-16:1, 4-18:1) + phosphatidylcholine (1-18:0, 2-18:1) <-> 1-acylglycerophosphocholine (18:0) + cardiolipin (1-18:1, 2-16:1, 3-18:1, 4-18:1) in the mitochondrial membrane. MLCL (1-18:1, 2-16:1, 4-18:1):PC (1-18:0, 2-18:1) acyltransferase, mitochondrial membrane (EC 2.3.1.23), encoded by TAZ1. PMID 22345606.
- monolysocardiolipin (1-16:0, 2-18:1, 4-16:1) + phosphatidylcholine (1-18:0, 2-16:1) <-> cardiolipin (1-16:0, 2-18:1, 3-16:1, 4-16:1) + 1-acylglycerophosphocholine (18:0) in the mitochondrial membrane. MLCL (1-16:0, 2-18:1, 4-16:1):PC (1-18:0, 2-16:1) acyltransferase, mitochondrial membrane (EC 2.3.1.23), encoded by TAZ1. PMID 22345606.
- H2O + cardiolipin (1-16:0, 2-18:1, 3-16:1, 4-16:1) -> H+ + palmitate + monolysocardiolipin (2-18:1, 3-16:1, 4-16:1) in the mitochondrial membrane. CL (1-16:0, 2-18:1, 3-16:1, 4-16:1) phospholipase (1-position), mitochondrial membrane (EC 3.5.1.-), encoded by CLD1. PMID 22345606.
- monolysocardiolipin (2-18:1, 3-16:1, 4-16:1) + phosphatidylcholine (1-16:0, 2-18:1) <-> 1-acylglycerophosphocholine (16:0) + cardiolipin (1-18:1, 2-18:1, 3-16:1, 4-16:1) in the mitochondrial membrane. MLCL (2-18:1, 3-16:1, 4-16:1):PC (1-16:0, 2-18:1) acyltransferase, mitochondrial membrane (EC 2.3.1.23), encoded by TAZ1. PMID 22345606.
- monolysocardiolipin (2-18:1, 3-16:0, 4-16:1) + phosphatidylcholine (1-16:0, 2-18:1) <-> 1-acylglycerophosphocholine (16:0) + cardiolipin (1-18:1, 2-18:1, 3-16:0, 4-16:1) in the mitochondrial membrane. MLCL (2-18:1, 3-16:0, 4-16:1):PC (1-16:0, 2-18:1) acyltransferase, mitochondrial membrane (EC 2.3.1.23), encoded by TAZ1. PMID 22345606.
- monolysocardiolipin (2-18:1, 3-18:0, 4-16:1) + phosphatidylcholine (1-16:0, 2-18:1) <-> 1-acylglycerophosphocholine (16:0) + cardiolipin (1-18:1, 2-18:1, 3-18:0, 4-16:1) in the mitochondrial membrane. MLCL (2-18:1, 3-18:0, 4-16:1):PC (1-16:0, 2-18:1) acyltransferase, mitochondrial membrane (EC 2.3.1.23), encoded by TAZ1. PMID 22345606.
- monolysocardiolipin (2-18:1, 3-18:1, 4-16:1) + phosphatidylcholine (1-16:0, 2-18:1) <-> 1-acylglycerophosphocholine (16:0) + cardiolipin (1-18:1, 2-18:1, 3-18:1, 4-16:1) in the mitochondrial membrane. MLCL (2-18:1, 3-18:1, 4-16:1):PC (1-16:0, 2-18:1) acyltransferase, mitochondrial membrane (EC 2.3.1.23), encoded by TAZ1. PMID 22345606.
- monolysocardiolipin (2-18:1, 3-16:0, 4-18:1) + phosphatidylcholine (1-16:0, 2-18:1) <-> 1-acylglycerophosphocholine (16:0) + cardiolipin (1-18:1, 2-18:1, 3-16:0, 4-18:1) in the mitochondrial membrane. MLCL (2-18:1, 3-16:0, 4-18:1):PC (1-16:0, 2-18:1) acyltransferase, mitochondrial membrane (EC 2.3.1.23), encoded by TAZ1. PMID 22345606.
- monolysocardiolipin (2-18:1, 3-16:1, 4-18:1) + phosphatidylcholine (1-16:0, 2-18:1) <-> 1-acylglycerophosphocholine (16:0) + cardiolipin (1-18:1, 2-18:1, 3-16:1, 4-18:1) in the mitochondrial membrane. MLCL (2-18:1, 3-16:1, 4-18:1):PC (1-16:0, 2-18:1) acyltransferase, mitochondrial membrane (EC 2.3.1.23), encoded by TAZ1. PMID 22345606.
- monolysocardiolipin (1-16:0, 2-16:1, 4-18:1) + phosphatidylcholine (1-16:0, 2-18:1) <-> 1-acylglycerophosphocholine (16:0) + cardiolipin (1-16:0, 2-16:1, 3-18:1, 4-18:1) in the mitochondrial membrane. MLCL (1-16:0, 2-16:1, 4-18:1):PC (1-16:0, 2-18:1) acyltransferase, mitochondrial membrane (EC 2.3.1.23), encoded by TAZ1. PMID 22345606.
- monolysocardiolipin (1-16:1, 2-16:1, 4-18:1) + phosphatidylcholine (1-16:0, 2-18:1) <-> 1-acylglycerophosphocholine (16:0) + cardiolipin (1-16:1, 2-16:1, 3-18:1, 4-18:1) in the mitochondrial membrane. MLCL (1-16:1, 2-16:1, 4-18:1):PC (1-16:0, 2-18:1) acyltransferase, mitochondrial membrane (EC 2.3.1.23), encoded by TAZ1. PMID 22345606.
- monolysocardiolipin (1-18:0, 2-16:1, 4-18:1) + phosphatidylcholine (1-16:0, 2-18:1) <-> 1-acylglycerophosphocholine (16:0) + cardiolipin (1-18:0, 2-16:1, 3-18:1, 4-18:1) in the mitochondrial membrane. MLCL (1-18:0, 2-16:1, 4-18:1):PC (1-16:0, 2-18:1) acyltransferase, mitochondrial membrane (EC 2.3.1.23), encoded by TAZ1. PMID 22345606.
- monolysocardiolipin (1-18:1, 2-16:1, 4-18:1) + phosphatidylcholine (1-16:0, 2-18:1) <-> 1-acylglycerophosphocholine (16:0) + cardiolipin (1-18:1, 2-16:1, 3-18:1, 4-18:1) in the mitochondrial membrane. MLCL (1-18:1, 2-16:1, 4-18:1):PC (1-16:0, 2-18:1) acyltransferase, mitochondrial membrane (EC 2.3.1.23), encoded by TAZ1. PMID 22345606.
- monolysocardiolipin (1-16:0, 2-18:1, 4-16:1) + phosphatidylcholine (1-16:0, 2-16:1) <-> cardiolipin (1-16:0, 2-18:1, 3-16:1, 4-16:1) + 1-acylglycerophosphocholine (16:0) in the mitochondrial membrane. MLCL (1-16:0, 2-18:1, 4-16:1):PC (1-16:0, 2-16:1) acyltransferase, mitochondrial membrane (EC 2.3.1.23), encoded by TAZ1. PMID 22345606.
- monolysocardiolipin (1-16:0, 2-18:1, 4-16:1) + phosphatidylcholine (1-16:1, 2-16:1) <-> cardiolipin (1-16:0, 2-18:1, 3-16:1, 4-16:1) + 1-acylglycerophosphocholine (16:1) in the mitochondrial membrane. MLCL (1-16:0, 2-18:1, 4-16:1):PC (1-16:1, 2-16:1) acyltransferase, mitochondrial membrane (EC 2.3.1.23), encoded by TAZ1. PMID 22345606.
- monolysocardiolipin (1-16:0, 2-18:1, 4-16:1) + phosphatidylcholine (1-18:1, 2-16:1) <-> cardiolipin (1-16:0, 2-18:1, 3-16:1, 4-16:1) + 1-acylglycerophosphocholine (18:1) in the mitochondrial membrane. MLCL (1-16:0, 2-18:1, 4-16:1):PC (1-18:1, 2-16:1) acyltransferase, mitochondrial membrane (EC 2.3.1.23), encoded by TAZ1. PMID 22345606.
- monolysocardiolipin (1-18:0, 2-16:1, 4-18:1) + phosphatidylcholine (1-18:1, 2-18:1) <-> 1-acylglycerophosphocholine (18:1) + cardiolipin (1-18:0, 2-16:1, 3-18:1, 4-18:1) in the mitochondrial membrane. MLCL (1-18:0, 2-16:1, 4-18:1):PC (1-18:1, 2-18:1) acyltransferase, mitochondrial membrane (EC 2.3.1.23), encoded by TAZ1. PMID 22345606.
- monolysocardiolipin (1-18:1, 2-16:1, 4-18:1) + phosphatidylcholine (1-18:1, 2-18:1) <-> 1-acylglycerophosphocholine (18:1) + cardiolipin (1-18:1, 2-16:1, 3-18:1, 4-18:1) in the mitochondrial membrane. MLCL (1-18:1, 2-16:1, 4-18:1):PC (1-18:1, 2-18:1) acyltransferase, mitochondrial membrane (EC 2.3.1.23), encoded by TAZ1. PMID 22345606.
- monolysocardiolipin (1-16:0, 2-18:1, 4-16:1) + phosphatidylcholine (1-18:1, 2-18:1) <-> cardiolipin (1-16:0, 2-18:1, 3-18:1, 4-16:1) + 1-acylglycerophosphocholine (18:1) in the mitochondrial membrane. MLCL (1-16:0, 2-18:1, 4-16:1):PC (1-18:1, 2-18:1) acyltransferase, mitochondrial membrane (EC 2.3.1.23), encoded by TAZ1. PMID 22345606.
- H2O + cardiolipin (1-16:0, 2-18:1, 3-18:1, 4-16:1) -> H+ + palmitate + monolysocardiolipin (2-18:1, 3-18:1, 4-16:1) in the mitochondrial membrane. CL (1-16:0, 2-18:1, 3-18:1, 4-16:1) phospholipase (1-position), mitochondrial membrane (EC 3.5.1.-), encoded by CLD1. PMID 22345606.
- monolysocardiolipin (1-16:0, 2-18:1, 4-16:1) + phosphatidylcholine (1-16:0, 2-18:1) <-> cardiolipin (1-16:0, 2-18:1, 3-18:1, 4-16:1) + 1-acylglycerophosphocholine (16:0) in the mitochondrial membrane. MLCL (1-16:0, 2-18:1, 4-16:1):PC (1-16:0, 2-18:1) acyltransferase, mitochondrial membrane (EC 2.3.1.23), encoded by TAZ1. PMID 22345606.
- monolysocardiolipin (1-16:0, 2-18:1, 4-16:1) + phosphatidylcholine (1-16:1, 2-18:1) <-> cardiolipin (1-16:0, 2-18:1, 3-18:1, 4-16:1) + 1-acylglycerophosphocholine (16:1) in the mitochondrial membrane. MLCL (1-16:0, 2-18:1, 4-16:1):PC (1-16:1, 2-18:1) acyltransferase, mitochondrial membrane (EC 2.3.1.23), encoded by TAZ1. PMID 22345606.
- monolysocardiolipin (1-16:0, 2-18:1, 4-16:1) + phosphatidylcholine (1-18:0, 2-18:1) <-> cardiolipin (1-16:0, 2-18:1, 3-18:1, 4-16:1) + 1-acylglycerophosphocholine (18:0) in the mitochondrial membrane. MLCL (1-16:0, 2-18:1, 4-16:1):PC (1-18:0, 2-18:1) acyltransferase, mitochondrial membrane (EC 2.3.1.23), encoded by TAZ1. PMID 22345606.
- monolysocardiolipin (1-16:0, 2-18:1, 4-18:1) + phosphatidylcholine (1-18:0, 2-16:1) <-> cardiolipin (1-16:0, 2-18:1, 3-16:1, 4-18:1) + 1-acylglycerophosphocholine (18:0) in the mitochondrial membrane. MLCL (1-16:0, 2-18:1, 4-18:1):PC (1-18:0, 2-16:1) acyltransferase, mitochondrial membrane (EC 2.3.1.23), encoded by TAZ1. PMID 22345606.
- H2O + cardiolipin (1-16:0, 2-18:1, 3-16:1, 4-18:1) -> H+ + palmitate + monolysocardiolipin (2-18:1, 3-16:1, 4-18:1) in the mitochondrial membrane. CL (1-16:0, 2-18:1, 3-16:1, 4-18:1) phospholipase (1-position), mitochondrial membrane (EC 3.5.1.-), encoded by CLD1. PMID 22345606.
- monolysocardiolipin (2-18:1, 3-16:1, 4-18:1) + phosphatidylcholine (1-16:1, 2-18:1) <-> 1-acylglycerophosphocholine (16:1) + cardiolipin (1-18:1, 2-18:1, 3-16:1, 4-18:1) in the mitochondrial membrane. MLCL (2-18:1, 3-16:1, 4-18:1):PC (1-16:1, 2-18:1) acyltransferase, mitochondrial membrane (EC 2.3.1.23), encoded by TAZ1. PMID 22345606.
- monolysocardiolipin (2-18:1, 3-16:0, 4-18:1) + phosphatidylcholine (1-16:1, 2-18:1) <-> 1-acylglycerophosphocholine (16:1) + cardiolipin (1-18:1, 2-18:1, 3-16:0, 4-18:1) in the mitochondrial membrane. MLCL (2-18:1, 3-16:0, 4-18:1):PC (1-16:1, 2-18:1) acyltransferase, mitochondrial membrane (EC 2.3.1.23), encoded by TAZ1. PMID 22345606.
- monolysocardiolipin (1-16:0, 2-16:1, 4-18:1) + phosphatidylcholine (1-16:1, 2-18:1) <-> 1-acylglycerophosphocholine (16:1) + cardiolipin (1-16:0, 2-16:1, 3-18:1, 4-18:1) in the mitochondrial membrane. MLCL (1-16:0, 2-16:1, 4-18:1):PC (1-16:1, 2-18:1) acyltransferase, mitochondrial membrane (EC 2.3.1.23), encoded by TAZ1. PMID 22345606.

Subsystem: Glycerophospholipid metabolism